Benzoxazinoid biosynthesis in Pseudomonas stutzeri (strain DSM 4166 / CMT.9.A)
Subsystem of Path2Models BMID000000142456, a genome-scale metabolic model of Pseudomonas stutzeri (strain DSM 4166 / CMT.9.A). It holds 1 reaction and 1 gene.
The model assigns no subsystems; reactions are grouped by the KEGG pathway of their KEGG reaction, so a group may be only a fragment of its pathway. Arrows are two-way because the pipeline did not curate directions.

1. (1S,2R)-1-C-(indol-3-yl)glycerol 3-phosphate D-glyceraldehyde-3-phosphate-lyase, EC 4.1.2.8, 4.2.1.20
   indole + D-glyceraldehyde 3-phosphate <=> (1S,2R)-1-C-(indol-3-yl)glycerol 3-phosphate(2-)  (intracellular)
   Genes: PSTAA_3061